One subsystem of AGORA 1.03 Enterococcus gallinarum EG2, a genome-scale metabolic model of Enterococcus gallinarum EG2: 21 reactions and 18 genes.

- Acetyl-CoA + L-homoserine <=> O-Acetyl-L-homoserine + CoA in the cytosol. homoserine O-trans-acetylase (EC 2.3.1.31), encoded by g.2381.peg.1050.
- O-Acetyl-L-homoserine + L-cysteine => acetate + L-cystathionine + H+ in the cytosol. O-Acetyl-L-homoserine succinate-lyase (adding cysteine) (EC 2.5.1.48), encoded by 565653.4.peg.715.
- O-Acetyl-L-serine + Reduced thioredoxin + thiosulfate(2-) <=> acetate + L-cysteine + H+ + Sulfite + Oxidized thioredoxin in the cytosol. cysteine synthase (Thiosulfate), encoded by 565653.4.peg.216.
- L-cysteine + H2O => Hydrogen sulfide + Ammonium + pyruvate in the cytosol. Cysteine Desulfhydrase (EC 4.4.1.1, 4.4.1.28, 4.4.1.8), encoded by g.2381.peg.1527.
- O-Acetyl-L-serine + Hydrogen sulfide => acetate + L-cysteine + H+ in the cytosol. cysteine synthase (EC 2.5.1.47, 2.5.1.65), encoded by 565653.4.peg.216.
- L-cysteine + O-Succinyl-L-homoserine <=> L-cystathionine + H+ + Succinate in the cytosol. O-succinylhomoserine lyase reversible, encoded by 565653.4.peg.715.
- L-cystathionine + H2O => 2-Oxobutanoate + L-cysteine + Ammonium in the cytosol. Cystathionine G-Lyase (EC 4.4.1.1), encoded by g.2381.peg.1527.
- H2O + O-Succinyl-L-homoserine <=> 2-Oxobutanoate + H+ + Ammonium + Succinate in the cytosol. O-succinylhomoserine lyase (elimination), reversible (EC 2.5.1.48, 4.2.99.9, 4.3.1), encoded by g.2381.peg.2537.
- Hydrogen sulfide + O-Succinyl-L-homoserine => H+ + L-homocysteine + Succinate in the cytosol. O-succinylhomoserine lyase (H2S), irreversible (EC 2.5.1.-, 2.5.1.48), encoded by 565653.4.peg.715.
- S-Adenosyl-L-homocysteine + H2O <=> Adenosine + L-homocysteine in the cytosol. Adenosylhomocysteinase, encoded by g.2381.peg.1398.
- L-homocysteine + L-serine => L-cystathionine + H2O in the cytosol. Cystathionine Beta-Synthase (EC 4.2.1.22), encoded by 565653.4.peg.25.
- 5-Methyltetrahydrofolate + L-homocysteine <=> H+ + L-methionine + 5,6,7,8-Tetrahydrofolate in the cytosol. 5-MethyltetrahydrofolateL-homocysteine S-methyltransferase, encoded by unknown gene.
- ATP + H2O + L-methionine => S-Adenosyl-L-methionine + phosphate + Diphosphate in the cytosol. Methionine Adenosyltransferase (EC 2.5.1.6), encoded by g.2381.peg.1294.
- S-Adenosyl-L-methionine + DNA cytosine => S-Adenosyl-L-homocysteine + DNA 5-methylcytosine + H+ in the cytosol. S-Adenosyl-L-methionine DNA cytosine-5--methyltransferase, encoded by g.2381.peg.1901.
- S-Adenosyl-L-homocysteine + H2O <=> Adenine + S-Ribosyl-L-homocysteine in the cytosol. S-adenosylhomocysteine nucleosidase reversible (EC 3.2.2.9), encoded by (g.2381.peg.1374) and (g.2381.peg.1374).
- H2O + S-Ribosyl-L-homocysteine => L-homocysteine + D-ribose in the cytosol. ribosylhomocysteinase, no gene assigned.
- S-Ribosyl-L-homocysteine => 4,5-dihydroxy-2,3-pentanedione + L-homocysteine in the cytosol. S-ribosylhomocysteine cleavage enzyme (EC 4.4.1.21), encoded by g.2381.peg.2132.
- L-homoserine + Succinyl-CoA => CoA + O-Succinyl-L-homoserine in the cytosol. homoserine O-succinyltransferase (EC 2.3.1.46), encoded by 565653.4.peg.714.
- 3-Mercaptolactate + NAD+ <=> H+ + 3-mercaptopyruvate + NADH in the cytosol. 3-Mercaptolactate:NAD+ Oxidoreductase, encoded by g.2381.peg.1631 or g.2381.peg.2215 or g.2381.peg.1024.
- Acetyl-CoA + L-serine => O-Acetyl-L-serine + CoA in the cytosol. Serine acetyltransferase (EC 2.3.1.30), encoded by 565653.4.peg.2828.
- L-serine => Ammonium + pyruvate in the cytosol. L-Serine Ammonia-Lyase Ec:4.3.1.17, encoded by (g.2381.peg.152) and (g.2381.peg.29).

Subsystem: Methionine and cysteine metabolism